S5_Dataset_SDH_Coupling (fcentler/microbialSim): Reactions with no subsystem
Organism: an organism or community that the file does not name
45 reactions and 95 genes.

1. ATP maintenance (ATPM), EC 3.6.1.15, 3.6.1.3, 3.6.1.5
   H2O + ATP => ADP + Orthophosphate + H+  (cytoplasm)

2. Glycogen synthase (GLCS1), EC 2.4.1.21
   H2O + ADP-glucose => ADP + H+ + Glycogen  (cytoplasm)
   Genes: Sfum_2113

3. iso-pentadecanoic acid synthase (KAS3_ISOC150)
   H2O + Isopentadecanoyl-CoA => CoA + H+ + Isopentadecanoic acid  (cytoplasm)
   Genes: Sfum_2631 or Sfum_3714

4. hydrogen-peroxide:hydrogen-peroxide oxidoreductase (R00009), EC 1.11.1.6
   2 H2O2 => 2 H2O + Oxygen  (cytoplasm)
   Genes: Sfum_1721

5. nitrous-oxide:NAD oxidoreductase (R00294A), EC 1.7.99.7
   NADH + H+ + 2 Nitric oxide <=> H2O + NAD+ + Nitrous oxide  (cytoplasm)
   Genes: Sfum_2932

6. L-glutamine:D-fructose-6-phosphate isomerase (deaminating); (R00771), EC 5.3.1.9
   D-Glucose 6-phosphate <=> D-Fructose 6-phosphate  (cytoplasm)
   Genes: Sfum_1952 or Sfum_3591

7. ethanol:NAD+ oxidoreductase (R00756), EC 2.7.1.11
   ATP + D-Fructose 6-phosphate <=> ADP + H+ + D-Fructose 1,6-bisphosphate  (cytoplasm)
   Genes: Sfum_2958 or Sfum_3671

8. 3-Phospho-D-glyceroyl phosphate phosphohydrolase (R01515), EC 3.6.1.7
   H2O + 3-Phospho-D-glyceroyl phosphate => Orthophosphate + H+ + 3-Phospho-D-glycerate  (cytoplasm)
   Genes: Sfum_1427

9. D-arabinose-5-phosphate aldose-ketose-isomerase (R01530), EC 5.3.1.13
   D-Arabinose 5-phosphate <=> D-Ribulose 5-phosphate  (cytoplasm)
   Genes: Sfum_0006

10. Dihydrolipoamide:NAD+ oxidoreductase (R01698), EC 1.8.1.4
   NAD+ + Dihydrolipoamide <=> NADH + H+ + Lipoamide  (cytoplasm)
   Genes: Sfum_2645 and Sfum_3549

11. beta-D-Fructose 6-phosphate:D-glyceraldehyde-3-phosphate glycolaldehyde transferase (R01843), EC 2.7.1.11
   ATP + Sedoheptulose 7-phosphate <=> ADP + H+ + Sedoheptulose 1,7-bisphosphate  (cytoplasm)
   Genes: Sfum_2958 or Sfum_3671

12. thiosulfate:cyanide sulfurtranserase (R01931), EC 2.8.1.1
   Cyanide + Thiosulfate <=> H+ + Sulfite + Thiocyanate  (cytoplasm)
   Genes: Sfum_0511

13. Hydrogen-selenide:NAD oxidoreductase (R03597A), EC 1.8.99.1
   3 H2O + 3 NAD+ + Selenide <=> 3 NADH + 5 H+ + Selenite  (cytoplasm)
   Genes: Sfum_4042 and Sfum_4043

14. O3-Acetyl-L-serine acetate-lyase (adding hydrogen sulfide) (R03601), EC 2.5.1.47
   O-Acetyl-L-serine + Selenide <=> Acetate + H+ + L-Selenocysteine  (cytoplasm)
   Genes: Sfum_2681 or Sfum_0478

15. O-Acetylhomoserine succinate-lyase (adding cysteine) (R04945), EC 2.5.1.48
   O-Acetyl-L-homoserine + L-Selenocysteine <=> Acetate + H+ + L-Selenocystathionine  (cytoplasm)
   Genes: Sfum_2670

16. 3-Methylbutanoyl-CoA:NAD oxidoreductase (R04096A), EC 1.3.99.10
   NADH + H+ + 3-Methylcrotonyl-CoA => NAD+ + 3-Methylbutanoyl-CoA  (cytoplasm)
   Genes: Sfum_1260

17. N-Acetylmuramoyl-Ala amidohydrolase (R04112), EC 3.5.1.28
   H2O + N-Acetylmuramoyl-Ala <=> L-Alanine + N-Acetylmuramate  (cytoplasm)
   Genes: Sfum_0729

18. ATP:L-selenomethione S-adenosyltransferase (R04771), EC 2.5.1.6
   H2O + ATP + L-Selenomethionine <=> Orthophosphate + Diphosphate + H+ + Se-Adenosylselenomethionine  (cytoplasm)
   Genes: Sfum_0367

19. rxn03282 (R04805), EC 1.1.1.1
   NAD+ + 3alpha,7alpha,26-Trihydroxy-5beta-cholestane <=> NADH + H+ + 3alpha,7alpha-Dihydroxy-5beta-cholestan-26-al  (cytoplasm)
   Genes: Sfum_2251 or Sfum_3282

20. 3alpha,7alpha-Dihydroxy-5beta-cholestan-26-al:NAD+ oxidoreductase (R04506), EC 1.2.1.3
   H2O + NAD+ + 3alpha,7alpha-Dihydroxy-5beta-cholestan-26-al <=> NADH + 2 H+ + 3alpha,7alpha-Dihydroxy-5beta-cholestanate  (cytoplasm)
   Genes: Sfum_3073

21. ATP:adenylylsulfate 3'-phosphotransferase (R04928), EC 2.7.1.25
   ATP + Adenylylselenate <=> ADP + H+ + 3'-Phosphoadenylylselenate  (cytoplasm)
   Genes: Sfum_0774 or Sfum_2338

22. Se-Adenosylselenohomocysteine hydrolase (R04936), EC 3.3.1.1
   H2O + Se-Adenosyl-L-selenohomocysteine <=> Adenosine + Selenohomocysteine  (cytoplasm)
   Genes: Sfum_0366

23. rxn03874 (R05595), EC 4.2.1.17
   H2O + Crotonoyl-CoA <=> 3-Hydroxybutanoyl-CoA  (cytoplasm)
   Genes: Sfum_1395

24. (S)-3-Hydroxybutanoyl-CoA:NADP+ oxidoreductase (R05576), EC 1.1.1.157
   NADP+ + 3-Hydroxybutanoyl-CoA <=> NADPH + H+ + Acetoacetyl-CoA  (cytoplasm)
   Genes: Sfum_3583

25. 4-(phosphonooxy)threonine:NAD oxidoreductase (R05837), EC 1.1.1.262
   NAD+ + O-Phospho-4-hydroxy-L-threonine <=> NADH + CO2 + 3-Amino-2-oxopropyl phosphate  (cytoplasm)
   Genes: Sfum_1601

26. rxn07579 (R07765), EC 1.3.1.-
   NADPH + H+ + (2E)-Octadecenoyl-[acp] => NADP+ + Octadecanoyl-[acp]  (cytoplasm)

27. Acyl-[acyl-carrier-protein],hydrogen-donor:oxygen oxidoreductase (R03370B), EC 1.14.19.2
   NADPH + Oxygen + H+ + Octadecanoyl-[acp] => 2 H2O + NADP+ + Octadecenoyl-[acp]  (cytoplasm)

28. GTP:GTP guanylyltransferase (R08057), EC 2.7.7.65
   2 GTP <=> 2 Diphosphate + 2 H+ + 3',5'-Cyclic diGMP  (cytoplasm)
   Genes: Sfum_0719 or Sfum_1516 or Sfum_2209 or Sfum_2650

29. cyclic bis(3->5')diguanylate 3-guanylylhydrolase (R08991), EC 3.1.4.52
   H2O + 3',5'-Cyclic diGMP <=> H+ + 5'-Phosphoguanylyl(3'->5')guanosine  (cytoplasm)
   Genes: Sfum_1020 or Sfum_2209

30. rxn12017 (R08161B), EC 1.14.19.2
   NADPH + Oxygen + H+ + Hexadecanoyl-[acp] => 2 H2O + NADP+ + Hexadecenoyl-[acp]  (cytoplasm)

31. rxn11699 (R08162), EC 3.1.2.14
   H2O + Hexadecenoyl-[acp] => H+ + Acyl-carrier protein + Hexadecenoic acid  (cytoplasm)

32. Endotoxin Synthesis (myristoyl transferase) (R05075), EC 2.3.1.-
   Acyl-carrier protein + KDO2-lipid (A) <=> Tetradecanoyl-[acp] + Lauroyl-KDO2-lipid IV(A)  (cytoplasm)

33. fatty-acyl-ACP hydrolase (R08159), EC 3.1.2.14
   H2O + Tetradecanoyl-[acp] => H+ + Acyl-carrier protein + Tetradecanoic acid  (cytoplasm)

34. acetyl-CoA:phosphinothricin N-acetyltransferase (R08938), EC 2.3.1.183
   Acetyl-CoA + Glufosinate <=> CoA + H+ + N-Acetylphosphinothricin  (cytoplasm)
   Genes: Sfum_2004

35. ADP-glucose: D-glucose 1-alpha-D-glucosyltransferase (R08946), EC 2.4.1.245
   D-Glucose + ADP-glucose => ADP + H+ + alpha,alpha-Trehalose  (cytoplasm)
   Genes: Sfum_2348

36. ATP:N-acetyl-D-hexosamine 1-phosphotransferase (R08962), EC 2.7.1.162
   ATP + N-Acetyl-D-hexosamine <=> ADP + H+ + N-Acetyl-alpha-D-hexosamine 1-phosphate  (cytoplasm)
   Genes: Sfum_3260

37. Confurcating formate dehydrogenase (cFDH)
   NADH + CO2 + 2 H+ + 2 Reduced ferredoxin <=> NAD+ + Formate + 2 Oxidized ferredoxin + Hydrogen  (cytoplasm)
   Genes: (Sfum_2703 and Sfum_2704 and Sfum_2705 and Sfum_2706 and Sfum_2707) or (Sfum_2713 and Sfum_2714 and Sfum_2715 and Sfum_2716)

38. cytochrome-mediated formate:quinone oxidoreductase (cytFDH)
   CO2 + Menaquinol + Pseudospecies1 for SDH coupling <=> Formate + H+ + Menaquinone + Pseudospecies2 for SDH coupling  (cytoplasm)
   Genes: (Sfum_1273 and Sfum_1274 and Sfum_1275) or (Sfum_0030 and Sfum_0031)

39. succinate dehydrogenase (menaquinone) (SDH)
   Succinate [cytoplasm] + 2 H+ [extracellular] + Menaquinone [cytoplasm] + Pseudospecies2 for SDH coupling [cytoplasm] <=> 2 H+ [cytoplasm] + Fumarate [cytoplasm] + Menaquinol [cytoplasm] + Pseudospecies1 for SDH coupling [cytoplasm]
   Genes: Sfum_1998 and Sfum_1999 and Sfum_2000

40. fumarate reductase (menaquinone) (FRD), EC 1.3.5.1
   2 H+ [cytoplasm] + Fumarate [cytoplasm] + Menaquinol [cytoplasm] <=> Succinate [cytoplasm] + 2 H+ [extracellular] + Menaquinone [cytoplasm]
   Genes: Sfum_4092 and Sfum_4093 and Sfum_4094 and Sfum_4095

41. NADH:ubiquinone oxidoreductase (NADH10), EC 1.6.5.3
   NADH + H+ + Menaquinone <=> NAD+ + Menaquinol  (cytoplasm)
   Genes: Sfum_0199 and Sfum_0200 and Sfum_0201 and Sfum_0202 and Sfum_0203 and Sfum_0204 and Sfum_0205 and Sfum_0206 and Sfum_0207 and Sfum_0208 and Sfum_0209

42. NADH:ubiquinone oxidoreductase (NADH7), EC 1.6.5.3
   NADH [cytoplasm] + 3 H+ [cytoplasm] + Menaquinone [cytoplasm] <=> NAD+ [cytoplasm] + 2 H+ [extracellular] + Menaquinol [cytoplasm]
   Genes: Sfum_1935 and Sfum_1936 and Sfum_1937 and Sfum_1938 and Sfum_1939 and Sfum_1940 and Sfum_1941 and Sfum_1942 and Sfum_1943

43. Formate-hydrogen lyase (FHL)
   Formate + H+ <=> CO2 + Hydrogen  (cytoplasm)
   Genes: Sfum_1791 and Sfum_1792 and Sfum_1793 and Sfum_1794 and Sfum_1795 and Sfum_1796

44. Confurcating hydrogenase (cH2ase)
   NADH + 3 H+ + 2 Reduced ferredoxin <=> NAD+ + 2 Oxidized ferredoxin + 2 Hydrogen  (cytoplasm)
   Genes: Sfum_0844 and Sfum_0845 and Sfum_0846

45. Ferredoxin:NAD oxidoreductase (RNF), EC 1.18.1.3
   NADH [cytoplasm] + H+ [extracellular] + 2 Oxidized ferredoxin [cytoplasm] <=> NAD+ [cytoplasm] + 2 H+ [cytoplasm] + 2 Reduced ferredoxin [cytoplasm]
   Genes: Sfum_2694 and Sfum_2695 and Sfum_2696 and Sfum_2697 and Sfum_2698 and Sfum_2699

Genes: Sfum_2703, Sfum_2704, Sfum_2705, Sfum_2706, Sfum_2707, Sfum_2713, Sfum_2714, Sfum_2715, Sfum_2716, Sfum_0844, Sfum_0845, Sfum_0846, Sfum_1273, Sfum_1274, Sfum_1275, Sfum_0030, Sfum_0031, Sfum_1791, Sfum_1792, Sfum_1793, Sfum_1794, Sfum_1795, Sfum_1796, Sfum_4092, Sfum_4093, Sfum_4094, Sfum_4095, Sfum_2113, Sfum_2631, Sfum_3714, Sfum_0199, Sfum_0200, Sfum_0201, Sfum_0202, Sfum_0203, Sfum_0204, Sfum_0205, Sfum_0206, Sfum_0207, Sfum_0208, Sfum_0209, Sfum_1935, Sfum_1936, Sfum_1937, Sfum_1938, Sfum_1939, Sfum_1940, Sfum_1941, Sfum_1942, Sfum_1943, Sfum_1721, Sfum_2932, Sfum_2958, Sfum_3671, Sfum_1952, Sfum_3591, Sfum_1427, Sfum_0006, Sfum_2645, Sfum_3549, Sfum_0511, Sfum_4042, Sfum_4043, Sfum_2681, Sfum_0478, Sfum_1260, Sfum_0729, Sfum_3073, Sfum_0367, Sfum_2251, Sfum_3282, Sfum_0774, Sfum_2338, Sfum_0366, Sfum_2670, Sfum_3583, Sfum_1395, Sfum_1601, Sfum_0719, Sfum_1516, Sfum_2209, Sfum_2650, Sfum_2004, Sfum_2348, Sfum_3260, Sfum_1020, Sfum_2694, Sfum_2695, Sfum_2696, Sfum_2697, Sfum_2698, Sfum_2699, Sfum_1998, Sfum_1999, Sfum_2000